One subsystem of filtered-Reactions.tbl (DriesClose/Validation-PaRMMoSaHN), a genome-scale metabolic model of an organism or community that the file does not name: 11 reactions and 6 genes.

1. UDPglucose 4-epimerase, EC 5.1.3.2
   UDP-glucose ⇌ UDP-galactose  (cytosol)
   Genes: KMAKEL_04515
   MetaNetX MNXR105057

2. UDPglucose:alpha-D-galactose-1-phosphate uridylyltransferase, EC 2.7.7.12
   UDP-glucose + D-Galactose 1-phosphate ⇌ UDP-galactose + Glucose-1-phosphate  (cytosol)
   Genes: KMAKEL_06465 or KMAKEL_17795
   MetaNetX MNXR105090

3. alpha-D-Glucose 1-phosphate 1,6-phosphomutase, EC 5.4.2.2, 2.7.5.1
   Glucose-1-phosphate ⇌ D-glucose-6-phosphate  (cytosol)
   Genes: KMAKEL_07510
   KEGG R08639; MetaNetX MNXR102548

4. alpha-D-glucose 1,6-phosphomutase, EC 5.4.2.2, 2.7.5.1
   Glucose-1-phosphate ⇌ beta-D-Glucose 6-phosphate  (cytosol)
   Genes: KMAKEL_07510

5. UDP-N-acetyl-D-glucosamine 4-epimerase, EC 5.1.3.2
   UDP-N-acetylglucosamine ⇌ UDP-N-acetyl-D-galactosamine  (cytosol)
   Genes: KMAKEL_04515
   KEGG R00418; MetaNetX MNXR105027

6. D-Ribose 1,5-phosphomutase, EC 5.4.2.7, 2.7.5.6
   Ribose 1-phosphate ⇌ ribose-5-phosphate  (cytosol)
   Genes: KMAKEL_07510 or KMAKEL_08225
   MetaNetX MNXR106810

7. D-glucose 1-epimerase, EC 5.1.3.3
   D-Glucose ⇌ beta-D-Glucose  (cytosol)
   Genes: KMAKEL_19030

8. dTDPglucose 4-epimerase, EC 5.1.3.2
   dTDPglucose ⇌ dTDP-galactose  (cytosol)
   Genes: KMAKEL_04515
   KEGG R02984; MetaNetX MNXR107867

9. alpha-D-Hexose 1-phosphate 1,6-phosphomutase, EC 5.4.2.2, 2.7.5.1
   alpha-D-Hexose 1-phosphate ⇌ alpha-D-Hexose 6-phosphate  (cytosol)
   Genes: KMAKEL_07510
   KEGG R03319; MetaNetX MNXR108091

10. aldose-1-epimerase, EC 5.1.3.3
   beta D-Galactose ⇌ Galactose  (cytosol)
   Genes: KMAKEL_19030
   MetaNetX MNXR99987

11. D-Ribose 1,5-phosphomutase, EC 5.4.2.7, 2.7.5.6
   Ribose 1-phosphate ⇌ alpha-D-Ribose 5-phosphate  (cytosol)
   Genes: KMAKEL_07510 or KMAKEL_08225

Subsystem: D-galactose degradation I (Leloir pathway)